iYL1228 strain model iKP_SP1188: Cell Envelope Biosynthesis
Organism: Klebsiella pneumoniae strain iKP_SP1188
128 reactions and 45 genes.

- Acetoacetyl-ACP + H+ + NADPH ⇌ (3R)-3-Hydroxyacyl-[acyl-carrier protein] + NADP+ in the cytosol. 3-oxoacyl-[acyl-carrier-protein] reductase (n-C4:0) (EC 1.1.1.100), encoded by KPSP_03413.
- (3R)-3-Hydroxyacyl-[acyl-carrier protein] → But-2-enoyl-[acyl-carrier protein] + H2O in the cytosol. 3-hydroxyacyl-[acyl-carrier-protein] dehydratase (n-C4:0) (EC 4.2.1.58), encoded by KPSP_02597 or KPSP_04217.
- But-2-enoyl-[acyl-carrier protein] + H+ + NADH → Butyryl-ACP (n-C4:0ACP) + NAD+ in the cytosol. Enoyl-[acyl-carrier-protein] reductase (NADH) (n-C4:0) (EC 2.3.1.-), encoded by KPSP_01864.
- Butyryl-ACP (n-C4:0ACP) + H+ + Malonyl-[acyl-carrier protein] → 3-Oxohexanoyl-[acyl-carrier protein] + Acyl carrier protein + CO2 in the cytosol. 3-oxoacyl-[acyl-carrier-protein] synthase (n-C6:0) (EC 2.3.1.86), encoded by KPSP_00682 or KPSP_03415.
- 3-Oxohexanoyl-[acyl-carrier protein] + H+ + NADPH ⇌ (R)-3-Hydroxyhexanoyl-[acyl-carrier protein] + NADP+ in the cytosol. 3-oxoacyl-[acyl-carrier-protein] reductase (n-C6:0) (EC 1.1.1.100, 2.3.1.-, 2.3.1.85), encoded by KPSP_03413.
- (R)-3-Hydroxyhexanoyl-[acyl-carrier protein] → H2O + Trans-Hex-2-enoyl-[acyl-carrier protein] in the cytosol. 3-hydroxyacyl-[acyl-carrier-protein] dehydratase (n-C6:0) (EC 2.3.1.-, 2.3.1.85, 2.3.1.86), encoded by KPSP_04217 or KPSP_02597.
- H+ + NADH + Trans-Hex-2-enoyl-[acyl-carrier protein] → Hexanoyl-ACP (n-C6:0ACP) + NAD+ in the cytosol. Enoyl-[acyl-carrier-protein] reductase (NADH) (n-C6:0) (EC 2.3.1.-), encoded by KPSP_01864.
- H+ + Hexanoyl-ACP (n-C6:0ACP) + Malonyl-[acyl-carrier protein] → 3-Oxooctanoyl-[acyl-carrier protein] + Acyl carrier protein + CO2 in the cytosol. 3-oxoacyl-[acyl-carrier-protein] synthase (n-C8:0) (EC 2.3.1.86), encoded by KPSP_00682 or KPSP_03415.
- 3-Oxooctanoyl-[acyl-carrier protein] + H+ + NADPH ⇌ (R)-3-Hydroxyoctanoyl-[acyl-carrier protein] + NADP+ in the cytosol. 3-oxoacyl-[acyl-carrier-protein] reductase (n-C8:0) (EC 1.1.1.100, 2.3.1.-, 2.3.1.85), encoded by KPSP_03413.
- (R)-3-Hydroxyoctanoyl-[acyl-carrier protein] → H2O + Trans-Oct-2-enoyl-[acyl-carrier protein] in the cytosol. 3-hydroxyacyl-[acyl-carrier-protein] dehydratase (n-C8:0) (EC 2.3.1.-, 2.3.1.85, 2.3.1.86), encoded by KPSP_02597 or KPSP_04217.
- H+ + NADH + Trans-Oct-2-enoyl-[acyl-carrier protein] → NAD+ + Octanoyl-ACP (n-C8:0ACP) in the cytosol. Enoyl-[acyl-carrier-protein] reductase (NADH) (n-C8:0) (EC 2.3.1.-), encoded by KPSP_01864.
- H+ + Malonyl-[acyl-carrier protein] + Octanoyl-ACP (n-C8:0ACP) → 3-Oxodecanoyl-[acyl-carrier protein] + Acyl carrier protein + CO2 in the cytosol. 3-oxoacyl-[acyl-carrier-protein] synthase (n-C10:0) (EC 2.3.1.86), encoded by KPSP_03415 or KPSP_00682.
- 3-Oxodecanoyl-[acyl-carrier protein] + H+ + NADPH ⇌ (R)-3-Hydroxydecanoyl-[acyl-carrier protein] + NADP+ in the cytosol. 3-oxoacyl-[acyl-carrier-protein] reductase (n-C10:0) (EC 1.1.1.100, 2.3.1.-, 2.3.1.85), encoded by KPSP_03413.
- (R)-3-Hydroxydecanoyl-[acyl-carrier protein] → H2O + Trans-Dec-2-enoyl-[acyl-carrier protein] in the cytosol. 3-hydroxyacyl-[acyl-carrier-protein] dehydratase (n-C10:0) (EC 2.3.1.-, 2.3.1.85, 2.3.1.86), encoded by KPSP_02597 or KPSP_04217.
- H+ + NADH + Trans-Dec-2-enoyl-[acyl-carrier protein] → Decanoyl-ACP (n-C10:0ACP) + NAD+ in the cytosol. Enoyl-[acyl-carrier-protein] reductase (NADH) (n-C10:0) (EC 2.3.1.-), encoded by KPSP_01864.
- Decanoyl-ACP (n-C10:0ACP) + H+ + Malonyl-[acyl-carrier protein] → 3-Oxododecanoyl-[acyl-carrier protein] + Acyl carrier protein + CO2 in the cytosol. 3-oxoacyl-[acyl-carrier-protein] synthase (n-C12:0) (EC 2.3.1.86), encoded by KPSP_00682 or KPSP_03415.
- 3-Oxododecanoyl-[acyl-carrier protein] + H+ + NADPH ⇌ (R)-3-Hydroxydodecanoyl-[acyl-carrier protein] + NADP+ in the cytosol. 3-oxoacyl-[acyl-carrier-protein] reductase (n-C12:0) (EC 1.1.1.100, 2.3.1.-, 2.3.1.85), encoded by KPSP_03413.
- (R)-3-Hydroxydodecanoyl-[acyl-carrier protein] → H2O + Trans-Dodec-2-enoyl-[acyl-carrier protein] in the cytosol. 3-hydroxyacyl-[acyl-carrier-protein] dehydratase (n-C12:0) (EC 2.3.1.-, 2.3.1.85, 2.3.1.86), encoded by KPSP_02597 or KPSP_04217.
- H+ + NADH + Trans-Dodec-2-enoyl-[acyl-carrier protein] → Dodecanoyl-ACP (n-C12:0ACP) + NAD+ in the cytosol. Enoyl-[acyl-carrier-protein] reductase (NADH) (n-C12:0) (EC 2.3.1.-), encoded by KPSP_01864.
- Dodecanoyl-ACP (n-C12:0ACP) + H+ + Malonyl-[acyl-carrier protein] → 3-Oxotetradecanoyl-[acyl-carrier protein] + Acyl carrier protein + CO2 in the cytosol. 3-oxoacyl-[acyl-carrier-protein] synthase (n-C14:0) (EC 2.3.1.86), encoded by KPSP_03415 or KPSP_00682.
- 3-Oxotetradecanoyl-[acyl-carrier protein] + H+ + NADPH ⇌ (R)-3-Hydroxytetradecanoyl-[acyl-carrier protein] + NADP+ in the cytosol. 3-oxoacyl-[acyl-carrier-protein] reductase (n-C14:0) (EC 1.1.1.100, 2.3.1.-, 2.3.1.85), encoded by KPSP_03413.
- (R)-3-Hydroxytetradecanoyl-[acyl-carrier protein] → H2O + Trans-Tetradec-2-enoyl-[acyl-carrier protein] in the cytosol. 3-hydroxyacyl-[acyl-carrier-protein] dehydratase (n-C14:0) (EC 2.3.1.-, 2.3.1.85, 2.3.1.86), encoded by KPSP_02597 or KPSP_04217.
- H+ + NADH + Trans-Tetradec-2-enoyl-[acyl-carrier protein] → Myristoyl-ACP (n-C14:0ACP) + NAD+ in the cytosol. Enoyl-[acyl-carrier-protein] reductase (NADH) (n-C14:0) (EC 2.3.1.-), encoded by KPSP_01864.
- H+ + Malonyl-[acyl-carrier protein] + Myristoyl-ACP (n-C14:0ACP) → 3-Oxohexadecanoyl-[acyl-carrier protein] + Acyl carrier protein + CO2 in the cytosol. 3-oxoacyl-[acyl-carrier-protein] synthase (n-C16:0) (EC 2.3.1.86), encoded by KPSP_00682 or KPSP_03415.
- 3-Oxohexadecanoyl-[acyl-carrier protein] + H+ + NADPH ⇌ R-3-hydroxypalmitoyl-[acyl-carrier protein] + NADP+ in the cytosol. 3-oxoacyl-[acyl-carrier-protein] reductase (n-C16:0) (EC 1.1.1.100, 2.3.1.-, 2.3.1.85), encoded by KPSP_03413.
- R-3-hydroxypalmitoyl-[acyl-carrier protein] → H2O + Trans-Hexadec-2-enoyl-[acyl-carrier protein] in the cytosol. 3-hydroxyacyl-[acyl-carrier-protein] dehydratase (n-C16:0) (EC 2.3.1.-, 2.3.1.85, 2.3.1.86), encoded by KPSP_04217 or KPSP_02597.
- H+ + NADH + Trans-Hexadec-2-enoyl-[acyl-carrier protein] → NAD+ + Palmitoyl-ACP (n-C16:0ACP) in the cytosol. Enoyl-[acyl-carrier-protein] reductase (NADH) (n-C16:0) (EC 1.3.1.9), encoded by KPSP_01864.
- H+ + Malonyl-[acyl-carrier protein] + Palmitoyl-ACP (n-C16:0ACP) → 3-Oxooctadecanoyl-[acyl-carrier protein] + Acyl carrier protein + CO2 in the cytosol. 3-oxoacyl-[acyl-carrier-protein] synthase (n-C18:0) (EC 2.3.1.41), encoded by KPSP_00682 or KPSP_03415.
- 3-Oxooctadecanoyl-[acyl-carrier protein] + H+ + NADPH ⇌ (R)-3-Hydroxyoctadecanoyl-[acyl-carrier protein] + NADP+ in the cytosol. 3-oxoacyl-[acyl-carrier-protein] reductase (n-C18:0) (EC 1.1.1.100), encoded by KPSP_03413.
- (R)-3-Hydroxyoctadecanoyl-[acyl-carrier protein] → H2O + Trans-octadec-2-enoyl-[acyl-carrier protein] in the cytosol. 3-hydroxyacyl-[acyl-carrier-protein] dehydratase (n-C18:0) (EC 2.3.1.-, 4.2.1.-, 4.2.1.61), encoded by KPSP_04217 or KPSP_02597.
- H+ + NADH + Trans-octadec-2-enoyl-[acyl-carrier protein] → NAD+ + Octadecanoyl-ACP (n-C18:0ACP) in the cytosol. Enoyl-[acyl-carrier-protein] reductase (NADH) (n-C18:0) (EC 1.3.1.9), encoded by KPSP_01864.
- H+ + NADPH + Trans-octadec-2-enoyl-[acyl-carrier protein] → NADP+ + Octadecanoyl-ACP (n-C18:0ACP) in the cytosol. Enoyl-[acyl-carrier-protein] reductase (NADPH) (n-C18:0) (EC 1.3.1.10), encoded by KPSP_01864.
- Acyl carrier protein + ATP C10H12N5O13P3 + Tetradecanoate (n-C14:0) → AMP C10H12N5O7P + Myristoyl-ACP (n-C14:0ACP) + Diphosphate in the cytosol. Acyl-[acyl-carrier-protein] synthetase (n-C14:0) (EC 6.2.1.20), encoded by KPSP_03414 and KPSP_01488.
- H2O + Myristoyl-ACP (n-C14:0ACP) → Acyl carrier protein + H+ + Tetradecanoate (n-C14:0) in the cytosol. Fatty-acyl-ACP hydrolase (EC 3.1.2.14), encoded by KPSP_00071.
- Acyl carrier protein + ATP C10H12N5O13P3 + Tetradecenoate (n-C14:1) → AMP C10H12N5O7P + Diphosphate + Cis-tetradec-7-enoyl-[acyl-carrier protein] (n-C14:1) in the cytosol. Acyl-[acyl-carrier-protein] synthetase  (n-C14:1) (EC 6.2.1.20), encoded by KPSP_03414 and KPSP_01488.
- H+ + Malonyl-[acyl-carrier protein] + Cis-tetradec-7-enoyl-[acyl-carrier protein] (n-C14:1) → 3-oxo-cis-palm-9-eoyl-[acyl-carrier protein] + Acyl carrier protein + CO2 in the cytosol. 3-oxoacyl-[acyl-carrier-protein] synthase (n-C16:1) (EC 2.3.1.41), encoded by KPSP_00682.
- 3-oxo-cis-palm-9-eoyl-[acyl-carrier protein] + H+ + NADPH → (R)-3-hydroxy-cis-palm-9-eoyl-[acyl-carrier protein] + NADP+ in the cytosol. 3-oxoacyl-[acyl-carrier-protein] reductase (n-C16:1) (EC 1.1.1.100), encoded by KPSP_03413.
- (R)-3-hydroxy-cis-palm-9-eoyl-[acyl-carrier protein] → H2O + Trans-3-cis-9-palmitoleoyl-[acyl-carrier protein] in the cytosol. 3-hydroxyacyl-[acyl-carrier-protein] dehydratase (n-C16:1) (EC 4.2.1.61), encoded by KPSP_02597 or KPSP_04217.
- H+ + NADH + Trans-3-cis-9-palmitoleoyl-[acyl-carrier protein] → Cis-hexadec-9-enoyl-[acyl-carrier protein] (n-C16:1) + NAD+ in the cytosol. Enoyl-[acyl-carrier-protein] reductase (NADH) (n-C16:1) (EC 1.3.1.9), encoded by KPSP_01864.
- H+ + Cis-hexadec-9-enoyl-[acyl-carrier protein] (n-C16:1) + Malonyl-[acyl-carrier protein] → 3-oxo-cis-vacc-11-enoyl-[acyl-carrier protein] + Acyl carrier protein + CO2 in the cytosol. 3-oxoacyl-[acyl-carrier-protein] synthase (n-C18:1) (EC 2.3.1.179), encoded by KPSP_03415.
- 3-oxo-cis-vacc-11-enoyl-[acyl-carrier protein] + H+ + NADPH → (R)-3-hydroxy-cis-vacc-11-enoyl-[acyl-carrier protein] + NADP+ in the cytosol. 3-oxoacyl-[acyl-carrier-protein] reductase (n-C18:1) (EC 1.1.1.100), encoded by KPSP_03413.
- (R)-3-hydroxy-cis-vacc-11-enoyl-[acyl-carrier protein] → H2O + Trans-3-cis-11-vacceoyl-[acyl-carrier protein] in the cytosol. 3-hydroxyacyl-[acyl-carrier-protein] dehydratase (n-C18:1) (EC 4.2.1.61), encoded by KPSP_02597 or KPSP_04217.
- H+ + NADH + Trans-3-cis-11-vacceoyl-[acyl-carrier protein] → NAD+ + Cis-octadec-11-enoyl-[acyl-carrier protein] (n-C18:1) in the cytosol. Enoyl-[acyl-carrier-protein] reductase (NADH) (n-C18:1) (EC 1.3.1.9), encoded by KPSP_01864.
- H+ + NADPH + Trans-3-cis-11-vacceoyl-[acyl-carrier protein] → NADP+ + Cis-octadec-11-enoyl-[acyl-carrier protein] (n-C18:1) in the cytosol. Enoyl-[acyl-carrier-protein] reductase (NADPH) (n-C18:1) (EC 1.3.1.10), encoded by KPSP_01864.
- Acyl carrier protein + ATP C10H12N5O13P3 + Hexadecanoate (n-C16:0) → AMP C10H12N5O7P + Palmitoyl-ACP (n-C16:0ACP) + Diphosphate in the cytosol. Acyl-[acyl-carrier-protein] synthetase  (n-C16:0) (EC 6.2.1.20), encoded by KPSP_03414 and KPSP_01488.
- H2O + Palmitoyl-ACP (n-C16:0ACP) → Acyl carrier protein + H+ + Hexadecanoate (n-C16:0) in the cytosol. Fatty-acyl-ACP hydrolase (EC 3.1.2.14), encoded by KPSP_00071.
- Acyl carrier protein + ATP C10H12N5O13P3 + Hexadecenoate (n-C16:1) → AMP C10H12N5O7P + Cis-hexadec-9-enoyl-[acyl-carrier protein] (n-C16:1) + Diphosphate in the cytosol. Acyl-[acyl-carrier-protein] synthetase  (n-C16:1), encoded by KPSP_03414 and KPSP_01488.
- H2O + Cis-hexadec-9-enoyl-[acyl-carrier protein] (n-C16:1) → Acyl carrier protein + H+ + Hexadecenoate (n-C16:1) in the cytosol. Fatty-acyl-ACP hydrolase (EC 3.1.2.14), encoded by KPSP_00071.
- Acyl carrier protein + ATP C10H12N5O13P3 + Octadecenoate (n-C18:1) → AMP C10H12N5O7P + Cis-octadec-11-enoyl-[acyl-carrier protein] (n-C18:1) + Diphosphate in the cytosol. Acyl-[acyl-carrier-protein] synthetase  (n-C18:1), encoded by KPSP_03414 and KPSP_01488.
- Acyl carrier protein + ATP C10H12N5O13P3 + Octadecanoate (n-C18:0) → AMP C10H12N5O7P + Octadecanoyl-ACP (n-C18:0ACP) + Diphosphate in the cytosol. Acyl-[acyl-carrier-protein] synthetase  (n-C18:0) (EC 6.2.1.20), encoded by KPSP_03414 and KPSP_01488.
- Acyl carrier protein + ATP C10H12N5O13P3 + Dodecanoate (n-C12:0) → AMP C10H12N5O7P + Dodecanoyl-ACP (n-C12:0ACP) + Diphosphate in the cytosol. Acyl-[acyl-carrier-protein] synthetase  (n-C12:0) (EC 6.2.1.), encoded by KPSP_03414 and KPSP_01488.
- Dodecanoyl-ACP (n-C12:0ACP) + H2O → Acyl carrier protein + Dodecanoate (n-C12:0) + H+ in the cytosol. Fatty-acyl-ACP hydrolase (EC 3.1.2.21), encoded by KPSP_00071.
- Acyl carrier protein + ATP C10H12N5O13P3 + Decanoate (n-C10:0) → AMP C10H12N5O7P + Decanoyl-ACP (n-C10:0ACP) + Diphosphate in the cytosol. Acyl-[acyl-carrier-protein] synthetase  (n-C10:0) (EC 6.2.1.20), encoded by KPSP_03414 and KPSP_01488.
- Decanoyl-ACP (n-C10:0ACP) + H2O → Acyl carrier protein + Decanoate (n-C10:0) + H+ in the cytosol. Fatty-acyl-ACP hydrolase (EC 3.1.2.21), encoded by KPSP_00071.
- Acyl carrier protein + ATP C10H12N5O13P3 + Octanoate (n-C8:0) → AMP C10H12N5O7P + Octanoyl-ACP (n-C8:0ACP) + Diphosphate in the cytosol. Acyl-[acyl-carrier-protein] synthetase  (n-C8:0) (EC 6.2.1.), encoded by KPSP_03414 and KPSP_01488.
- H2O + Octanoyl-ACP (n-C8:0ACP) → Acyl carrier protein + H+ + Octanoate (n-C8:0) in the cytosol. Fatty-acyl-ACP hydrolase (EC 3.1.2.21), encoded by KPSP_00071.
- H+ + NADPH + Trans-3-cis-9-palmitoleoyl-[acyl-carrier protein] → Cis-hexadec-9-enoyl-[acyl-carrier protein] (n-C16:1) + NADP+ in the cytosol. Enoyl-[acyl-carrier-protein] reductase (NADPH) (n-C16:1) (EC 1.3.1.10), encoded by KPSP_01864.
- H2O + Cis-tetradec-7-enoyl-[acyl-carrier protein] (n-C14:1) → Acyl carrier protein + H+ + Tetradecenoate (n-C14:1) in the cytosol. Fatty-acyl-ACP hydrolase (EC 3.1.2.14), encoded by KPSP_00071.
- H+ + NADPH + Trans-Hexadec-2-enoyl-[acyl-carrier protein] → NADP+ + Palmitoyl-ACP (n-C16:0ACP) in the cytosol. Enoyl-[acyl-carrier-protein] reductase (NADPH) (n-C16:0) (EC 1.3.1.10), encoded by KPSP_01864.
- H+ + NADPH + Trans-Tetradec-2-enoyl-[acyl-carrier protein] → Myristoyl-ACP (n-C14:0ACP) + NADP+ in the cytosol. Enoyl-[acyl-carrier-protein] reductase (NADPH) (n-C14:0) (EC 2.3.1.86), encoded by KPSP_01864.
- H+ + NADPH + Trans-Dodec-2-enoyl-[acyl-carrier protein] → Dodecanoyl-ACP (n-C12:0ACP) + NADP+ in the cytosol. Enoyl-[acyl-carrier-protein] reductase (NADPH) (n-C12:0) (EC 2.3.1.86), encoded by KPSP_01864.
- H+ + NADPH + Trans-Dec-2-enoyl-[acyl-carrier protein] → Decanoyl-ACP (n-C10:0ACP) + NADP+ in the cytosol. Enoyl-[acyl-carrier-protein] reductase (NADPH) (n-C10:0) (EC 2.3.1.86), encoded by KPSP_01864.
- Trans-Dec-2-enoyl-[acyl-carrier protein] ⇌ Cis-dec-3-enoyl-[acyl-carrier protein] (n-C10:1) in the cytosol. Trans-2-decenoyl-ACP isomerase, encoded by KPSP_04217.
- Cis-dec-3-enoyl-[acyl-carrier protein] (n-C10:1) + H+ + Malonyl-[acyl-carrier protein] → 3-oxo-cis-dodec-5-enoyl-[acyl-carrier protein] + Acyl carrier protein + CO2 in the cytosol. 3-oxoacyl-[acyl-carrier-protein] synthase (n-C12:1) (EC 2.3.1.41), encoded by KPSP_00682.
- 3-oxo-cis-dodec-5-enoyl-[acyl-carrier protein] + H+ + NADPH → (R)-3-hydroxy-cis-dodec-5-enoyl-[acyl-carrier protein] + NADP+ in the cytosol. 3-oxoacyl-[acyl-carrier-protein] reductase (n-C12:1) (EC 1.1.1.100), encoded by KPSP_03413.
- (R)-3-hydroxy-cis-dodec-5-enoyl-[acyl-carrier protein] → H2O + Trans-3-cis-5-dodecenoyl-[acyl-carrier protein] in the cytosol. 3-hydroxyacyl-[acyl-carrier-protein] dehydratase (n-C12:1) (EC 4.2.1.61), encoded by KPSP_02597 or KPSP_04217.
- H+ + NADH + Trans-3-cis-5-dodecenoyl-[acyl-carrier protein] → Cis-dodec-5-enoyl-[acyl-carrier protein] (n-C12:1) + NAD+ in the cytosol. Enoyl-[acyl-carrier-protein] reductase (NADH) (n-C12:1) (EC 1.3.1.9), encoded by KPSP_01864.
- Cis-dodec-5-enoyl-[acyl-carrier protein] (n-C12:1) + H+ + Malonyl-[acyl-carrier protein] → 3-oxo-cis-myristol-7-eoyl-[acyl-carrier protein] + Acyl carrier protein + CO2 in the cytosol. 3-oxoacyl-[acyl-carrier-protein] synthase (n-C14:1) (EC 2.3.1.41), encoded by KPSP_00682.
- 3-oxo-cis-myristol-7-eoyl-[acyl-carrier protein] + H+ + NADPH → (R)-3-hydroxy-cis-myristol-7-eoyl-[acyl-carrier protein] + NADP+ in the cytosol. 3-oxoacyl-[acyl-carrier-protein] reductase (n-C14:1) (EC 1.1.1.100), encoded by KPSP_03413.
- (R)-3-hydroxy-cis-myristol-7-eoyl-[acyl-carrier protein] → H2O + Trans-3-cis-7-myristoleoyl-[acyl-carrier protein] in the cytosol. 3-hydroxyacyl-[acyl-carrier-protein] dehydratase (n-C14:1) (EC 4.2.1.61), encoded by KPSP_04217 or KPSP_02597.
- H+ + NADH + Trans-3-cis-7-myristoleoyl-[acyl-carrier protein] → NAD+ + Cis-tetradec-7-enoyl-[acyl-carrier protein] (n-C14:1) in the cytosol. Enoyl-[acyl-carrier-protein] reductase (NADH) (n-C14:1) (EC 1.3.1.9), encoded by KPSP_01864.
- H+ + NADPH + Trans-3-cis-7-myristoleoyl-[acyl-carrier protein] → NADP+ + Cis-tetradec-7-enoyl-[acyl-carrier protein] (n-C14:1) in the cytosol. Enoyl-[acyl-carrier-protein] reductase (NADPH) (n-C14:1) (EC 1.3.1.10), encoded by KPSP_01864.
- H+ + NADPH + Trans-3-cis-5-dodecenoyl-[acyl-carrier protein] → Cis-dodec-5-enoyl-[acyl-carrier protein] (n-C12:1) + NADP+ in the cytosol. Enoyl-[acyl-carrier-protein] reductase (NADPH) (n-C12:1) (EC 1.3.1.10), encoded by KPSP_01864.
- H+ + NADPH + Trans-Oct-2-enoyl-[acyl-carrier protein] → NADP+ + Octanoyl-ACP (n-C8:0ACP) in the cytosol. Enoyl-[acyl-carrier-protein] reductase (NADPH) (n-C8:0) (EC 2.3.1.86), encoded by KPSP_01864.
- H+ + NADPH + Trans-Hex-2-enoyl-[acyl-carrier protein] → Hexanoyl-ACP (n-C6:0ACP) + NADP+ in the cytosol. Enoyl-[acyl-carrier-protein] reductase (NADPH) (n-C6:0) (EC 2.3.1.86), encoded by KPSP_01864.
- But-2-enoyl-[acyl-carrier protein] + H+ + NADPH → Butyryl-ACP (n-C4:0ACP) + NADP+ in the cytosol. Enoyl-[acyl-carrier-protein] reductase (NADPH) (n-C4:0) (EC 2.3.1.86), encoded by KPSP_01864.
- 2 D-Alanine + ATP C10H12N5O13P3 ⇌ ADP C10H12N5O10P2 + D-Alanyl-D-alanine + H+ + Phosphate in the cytosol. D-alanine-D-alanine ligase (reversible) (EC 6.3.2.4), encoded by KPSP_02500 or KPSP_00039.
- D-Alanyl-D-alanine + ATP C10H12N5O13P3 + UDP-N-acetylmuramoyl-L-alanyl-D-gamma-glutamyl-meso-2,6-diaminopimelate → ADP C10H12N5O10P2 + H+ + Phosphate + UDP-N-acetylmuramoyl-L-alanyl-D-glutamyl-meso-2,6-diaminopimeloyl-D-alanyl-D-alanine in the cytosol. UDP-N-acetylmuramoyl-L-alanyl-D-glutamyl-meso-2,6-diaminopimeloyl-D-alanyl-D-alanine synthetase (EC 6.3.2.10), encoded by KPSP_02494.
- Undecaprenyl phosphate + UDP-N-acetylmuramoyl-L-alanyl-D-glutamyl-meso-2,6-diaminopimeloyl-D-alanyl-D-alanine → Undecaprenyl-diphospho-N-acetylmuramoyl-L-alanyl-D-glutamyl-meso-2,6-diaminopimeloyl-D-alanyl-D-alanine + UMP C9H11N2O9P in the cytosol. Phospho-N-acetylmuramoyl-pentapeptide-transferase (meso-2,6-diaminopimelate) (EC 2.7.8.13), encoded by KPSP_02495.
- UDP-N-acetyl-D-glucosamine + Undecaprenyl-diphospho-N-acetylmuramoyl-L-alanyl-D-glutamyl-meso-2,6-diaminopimeloyl-D-alanyl-D-alanine → H+ + Undecaprenyl-diphospho-N-acetylmuramoyl-(N-acetylglucosamine)-L-ala-D-glu-meso-2,6-diaminopimeloyl-D-ala-D-ala + UDP C9H11N2O12P2 in the cytosol. UDP-N-acetylglucosamine-N-acetylmuramyl-(pentapeptide)pyrophosphoryl-undecaprenol N-acetylglucosamine transferase (EC 2.4.1.227), encoded by KPSP_02498.
- Ethanolamine → Acetaldehyde + Ammonium in the cytosol. Ethanolamine ammonia-lyase (EC 4.3.1.7), encoded by KPSP_00612 and KPSP_00611.
- ATP C10H12N5O13P3 [cytosol] + CoA [cytosol] + Decanoate (n-C10:0) [periplasm] + H+ [periplasm] → AMP C10H12N5O7P [cytosol] + Decanoyl-CoA (n-C10:0CoA) [cytosol] + H+ [cytosol] + Diphosphate [cytosol]. Fatty-acid-CoA ligase (decanoate transport via vectoral Co-A coupling), encoded by KPSP_02065.
- Decanoyl-CoA (n-C10:0CoA) + H2O → CoA + Decanoate (n-C10:0) + H+ in the cytosol. Fatty-acid-CoA thioesterase (decanoate) (EC 3.1.2.2), encoded by KPSP_00131.
- ATP C10H12N5O13P3 [cytosol] + CoA [cytosol] + Dodecanoate (n-C12:0) [periplasm] + H+ [periplasm] → AMP C10H12N5O7P [cytosol] + Dodecanoyl-CoA (n-C12:0CoA) [cytosol] + H+ [cytosol] + Diphosphate [cytosol]. Fatty-acid-CoA ligase (dodecanoate transport via vectoral Co-A coupling), encoded by KPSP_02065.
- Dodecanoyl-CoA (n-C12:0CoA) + H2O → CoA + Dodecanoate (n-C12:0) + H+ in the cytosol. Fatty-acid-CoA thioesterase (dodecanoate) (EC 3.1.2.2), encoded by KPSP_00131.
- ATP C10H12N5O13P3 [cytosol] + CoA [cytosol] + H+ [periplasm] + Tetradecanoate (n-C14:0) [periplasm] → AMP C10H12N5O7P [cytosol] + H+ [cytosol] + Diphosphate [cytosol] + Tetradecanoyl-CoA (n-C14:0CoA) [cytosol]. Fatty-acid-CoA ligase (tetradecanoate transport via vectoral Co-A coupling), encoded by KPSP_02065.
- H2O + Tetradecanoyl-CoA (n-C14:0CoA) → CoA + H+ + Tetradecanoate (n-C14:0) in the cytosol. Fatty-acid-CoA thioesterase (tetradecanoate) (EC 3.1.2.2), encoded by KPSP_00131.
- ATP C10H12N5O13P3 [cytosol] + CoA [cytosol] + H+ [periplasm] + Tetradecenoate (n-C14:1) [periplasm] → AMP C10H12N5O7P [cytosol] + H+ [cytosol] + Diphosphate [cytosol] + Tetradecenoyl-CoA (n-C14:1CoA) [cytosol]. Fatty-acid-CoA ligase (tetradecenoate transport via vectoral Co-A coupling), encoded by KPSP_02065.
- H2O + Tetradecenoyl-CoA (n-C14:1CoA) → CoA + H+ + Tetradecenoate (n-C14:1) in the cytosol. Fatty-acid-CoA thioesterase (tetradecenoate), encoded by KPSP_00131.
- ATP C10H12N5O13P3 [cytosol] + CoA [cytosol] + H+ [periplasm] + Hexadecanoate (n-C16:0) [periplasm] → AMP C10H12N5O7P [cytosol] + H+ [cytosol] + Palmitoyl-CoA (n-C16:0CoA) [cytosol] + Diphosphate [cytosol]. Fatty-acid-CoA ligase (hexadecanoate transport via vectoral Co-A coupling), encoded by KPSP_02065.
- H2O + Palmitoyl-CoA (n-C16:0CoA) → CoA + H+ + Hexadecanoate (n-C16:0) in the cytosol. Fatty-acid-CoA thioesterase (hexadecanoate) (EC 3.1.2.2, 3.1.2.22), encoded by KPSP_00131.
- ATP C10H12N5O13P3 [cytosol] + CoA [cytosol] + H+ [periplasm] + Hexadecenoate (n-C16:1) [periplasm] → AMP C10H12N5O7P [cytosol] + H+ [cytosol] + Hexadecenoyl-CoA (n-C16:1CoA) [cytosol] + Diphosphate [cytosol]. Fatty-acid-CoA ligase (hexadecenoate transport via vectoral Co-A coupling), encoded by KPSP_02065.
- H2O + Hexadecenoyl-CoA (n-C16:1CoA) → CoA + H+ + Hexadecenoate (n-C16:1) in the cytosol. Fatty-acid-CoA thioesterase (hexadecenoate), encoded by KPSP_00131.
- ATP C10H12N5O13P3 [cytosol] + CoA [cytosol] + H+ [periplasm] + Octadecanoate (n-C18:0) [periplasm] → AMP C10H12N5O7P [cytosol] + H+ [cytosol] + Diphosphate [cytosol] + Stearoyl-CoA (n-C18:0CoA) [cytosol]. Fatty-acid-CoA ligase (octadecanoate transport via vectoral Co-A coupling), encoded by KPSP_02065.
- H2O + Stearoyl-CoA (n-C18:0CoA) → CoA + H+ + Octadecanoate (n-C18:0) in the cytosol. Fatty-acid-CoA thioesterase (octadecanoate) (EC 3.1.2.2), encoded by KPSP_00131.
- ATP C10H12N5O13P3 [cytosol] + CoA [cytosol] + H+ [periplasm] + Octadecenoate (n-C18:1) [periplasm] → AMP C10H12N5O7P [cytosol] + H+ [cytosol] + Octadecenoyl-CoA (n-C18:1CoA) [cytosol] + Diphosphate [cytosol]. Fatty-acid-CoA ligase (octadecenoate transport via vectoral Co-A coupling), encoded by KPSP_02065.
- H2O + Octadecenoyl-CoA (n-C18:1CoA) → CoA + H+ + Octadecenoate (n-C18:1) in the cytosol. Fatty-acid-CoA thioesterase (octadecenoate), encoded by KPSP_00131.
- ATP C10H12N5O13P3 [cytosol] + CoA [cytosol] + H+ [periplasm] + Hexanoate (n-C6:0) [periplasm] → AMP C10H12N5O7P [cytosol] + H+ [cytosol] + Hexanoyl-CoA (n-C6:0CoA) [cytosol] + Diphosphate [cytosol]. Fatty-acid-CoA ligase (hexanoate transport via vectoral Co-A coupling), encoded by KPSP_02065.
- H2O + Hexanoyl-CoA (n-C6:0CoA) → CoA + H+ + Hexanoate (n-C6:0) in the cytosol. Fatty-acid-CoA thioesterase (hexanoate), encoded by KPSP_00131.
- ATP C10H12N5O13P3 [cytosol] + CoA [cytosol] + H+ [periplasm] + Octanoate (n-C8:0) [periplasm] → AMP C10H12N5O7P [cytosol] + H+ [cytosol] + Octanoyl-CoA (n-C8:0CoA) [cytosol] + Diphosphate [cytosol]. Fatty-acid-CoA ligase (octanoate transport via vectoral Co-A coupling), encoded by KPSP_02065.
- H2O + Octanoyl-CoA (n-C8:0CoA) → CoA + H+ + Octanoate (n-C8:0) in the cytosol. Fatty-acid-CoA thioesterase (octanoate), encoded by KPSP_00131.
- Acetyl-CoA + D-Glucosamine 1-phosphate → N-Acetyl-D-glucosamine 1-phosphate + CoA + H+ in the cytosol. Glucosamine-1-phosphate N-acetyltransferase (EC 2.3.1.157, 2.3.1.4), encoded by KPSP_03797.
- N-Acetyl-D-glucosamine 1-phosphate + H+ + UTP C9H11N2O15P3 → Diphosphate + UDP-N-acetyl-D-glucosamine in the cytosol. UDP-N-acetylglucosamine diphosphorylase (EC 2.7.7.23), encoded by KPSP_03797.
- UDP-N-acetyl-D-glucosamine + Undecaprenyl phosphate → UMP C9H11N2O9P + Undecaprenyl diphospho N-acetyl-glucosamine in the cytosol. UDP-N-acetylglucosamine:undecaprenylphosphate N-acetylglucosamine -1-phosphate transferase, encoded by KPSP_03889.
- UDP-N-acetyl-D-mannosaminouronate + Undecaprenyl diphospho N-acetyl-glucosamine → H+ + UDP C9H11N2O12P2 + Undecaprenyl-diphospho-N-acetylglucosamine-N-acetylmannosaminuronate in the cytosol. UDP-N-acetyl-D-mannosaminuronic acid transferase (EC 2.4.1.180), encoded by KPSP_03900.
- DTDP-4-acetamido-4,6-dideoxy-D-galactose + Undecaprenyl-diphospho-N-acetylglucosamine-N-acetylmannosaminuronate → DTDP C10H13N2O11P2 + H+ + Undecaprenyl-diphospho N-acetylglucosamine-N-acetylmannosaminuronate-N-acetamido-4,6-dideoxy-D-galactose in the cytosol. DTDP-N-4-acetamido-4,6-dideoxy-D-galactose transferase (EC 2.4.1.325), encoded by KPSP_03899.
- UDP-N-acetyl-D-glucosamine ⇌ UDP-N-acetyl-D-mannosamine in the cytosol. UDP-N-acetylglucosamine 2-epimerase (EC 5.1.3.14), encoded by KPSP_03891.
- H2O + 2 NAD+ + UDP-N-acetyl-D-mannosamine → 3 H+ + 2 NADH + UDP-N-acetyl-D-mannosaminouronate in the cytosol. UDP-N-acetyl-D-mannosamine oxidoreductase (EC 1.1.1.336), encoded by KPSP_03892.
- Phosphoenolpyruvate + UDP-N-acetyl-D-glucosamine → Phosphate + UDP-N-acetyl-3-O-(1-carboxyvinyl)-D-glucosamine in the cytosol. UDP-N-acetylglucosamine 1-carboxyvinyltransferase (EC 2.5.1.7), encoded by KPSP_02304.
- H+ + NADPH + UDP-N-acetyl-3-O-(1-carboxyvinyl)-D-glucosamine → NADP+ + UDP-N-acetylmuramate in the cytosol. UDP-N-acetylenolpyruvoylglucosamine reductase (EC 1.3.1.98), encoded by KPSP_05037.
- L-Alanine + ATP C10H12N5O13P3 + UDP-N-acetylmuramate → ADP C10H12N5O10P2 + H+ + Phosphate + UDP-N-acetylmuramoyl-L-alanine in the cytosol. UDP-N-acetylmuramoyl-L-alanine synthetase (EC 6.3.2.8), encoded by KPSP_02499.
- ATP C10H12N5O13P3 + D-Glutamate + UDP-N-acetylmuramoyl-L-alanine → ADP C10H12N5O10P2 + H+ + Phosphate + UDP-N-acetylmuramoyl-L-alanyl-D-glutamate in the cytosol. UDP-N-acetylmuramoyl-L-alanyl-D-glutamate synthetase (EC 6.3.2.9), encoded by KPSP_02496.
- Meso-2,6-Diaminoheptanedioate + ATP C10H12N5O13P3 + UDP-N-acetylmuramoyl-L-alanyl-D-glutamate → ADP C10H12N5O10P2 + H+ + Phosphate + UDP-N-acetylmuramoyl-L-alanyl-D-gamma-glutamyl-meso-2,6-diaminopimelate in the cytosol. UDP-N-acetylmuramoyl-L-alanyl-D-glutamyl-meso-2,6-diaminopimelate synthetase (EC 6.3.2.13), encoded by KPSP_02493.
- DTTP C10H13N2O14P3 + D-Glucose 1-phosphate + H+ → DTDPglucose + Diphosphate in the cytosol. Glucose-1-phosphate thymidylyltransferase (EC 2.7.7.24), encoded by KPSP_03894.
- DTDPglucose → DTDP-4-dehydro-6-deoxy-D-glucose + H2O in the cytosol. DTDPglucose 4,6-dehydratase (EC 4.2.1.46), encoded by KPSP_03893.
- DTDP-4-dehydro-6-deoxy-D-glucose + L-Glutamate → 2-Oxoglutarate + DTDP-4-amino-4,6-dideoxy-D-galactose in the cytosol. DTDP-4-amino-4,6-dideoxy-D-glucose transaminase (EC 2.6.1.59), encoded by KPSP_03896.
- Acetyl-CoA + DTDP-4-amino-4,6-dideoxy-D-galactose → CoA + DTDP-4-acetamido-4,6-dideoxy-D-galactose + H+ in the cytosol. DTDP-4-amino-4,6-dideoxy-D-glucose acetyltransferase (EC 2.3.1.210), encoded by KPSP_03895.
- DTDP-4-dehydro-6-deoxy-D-glucose → DTDP-4-dehydro-6-deoxy-L-mannose in the cytosol. DTDP-4-dehydrorhamnose 3,5-epimerase (EC 5.1.3.13), encoded by rmlC or rmlC.
- DTDP-4-dehydro-6-deoxy-L-mannose + H+ + NADPH → DTDP-L-rhamnose + NADP+ in the cytosol. DTDP-4-dehydrorhamnose reductase (EC 1.1.1.133), encoded by rmlD or rmlD.
- D-Glucose 1-phosphate + H+ + UTP C9H11N2O15P3 → Diphosphate + UDPglucose in the cytosol. UTP-glucose-1-phosphate uridylyltransferase (irreversible) (EC 2.7.7.64, 2.7.7.9), encoded by KPSP_03607.
- H2O + 2 NAD+ + UDPglucose → 3 H+ + 2 NADH + UDP-D-glucuronate in the cytosol. UDPglucose 6-dehydrogenase (EC 1.1.1.22), encoded by KPSP_00901.
- GDP-D-mannose + H2O → GMP C10H12N5O8P + 2 H+ + D-Mannose 1-phosphate in the cytosol. GDP-mannose phyrophosphatase (EC 3.6.1.-, 3.6.1.21), encoded by KPSP_00594.
- D-Fructose 6-phosphate + L-Glutamine → D-Glucosamine 6-phosphate + L-Glutamate in the cytosol. Glutamine-fructose-6-phosphate transaminase (EC 2.6.1.16), encoded by KPSP_03798.
- D-Glucosamine 1-phosphate ⇌ D-Glucosamine 6-phosphate in the cytosol. Phosphoglucosamine mutase (EC 5.4.2.10), encoded by KPSP_02317.
- D-Glutamate ⇌ L-Glutamate in the cytosol. Glutamate racemase (EC 5.1.1.3), encoded by KPSP_04608.
- H2O + 1D-myo-Inositol 1-phosphate → Myo-Inositol + Phosphate in the cytosol. Myo-inositol 1-phosphatase (EC 3.1.3.25), encoded by KPSP_00533.
- H2O + Undecaprenyl diphosphate → H+ + Phosphate + Undecaprenyl phosphate in the cytosol. Undecaprenyl-diphosphatase, encoded by KPSP_01291 or KPSP_01854 or KPSP_02736.
- H2O + Undecaprenyl diphosphate → H+ + Phosphate + Undecaprenyl phosphate in the periplasm. Undecaprenyl-diphosphatase (periplasm), encoded by KPSP_01854 or KPSP_01291 or KPSP_02736.